Keratan sulfate degradation in Homo sapiens
Subsystem of simpleRev_recon3 (sysbiolux/ISB705MetabolicNetworkModeling), a genome-scale metabolic model of Homo sapiens. It holds 76 reactions and 11 genes.

1. Alpha-Fucosidase, Extracellular, EC 3.2.1.51
   H2O + Keratan Sulfate I -> L-Fucose + Keratan Sulfate I, Degradation Product 1  (extracellular space)
   Genes: FUCA2
   Evidence: PMID 10460218, 11389735, 12604617, 2317201

2. Alpha-Fucosidase, Lysosomal, EC 3.2.1.51
   H2O + Keratan Sulfate I -> L-Fucose + Keratan Sulfate I, Degradation Product 1  (lysosome)
   Genes: FUCA1
   Evidence: PMID 11870229, 1769200, 2803312, 2983333

3. Glycosylasparaginase, Lysosomal, EC 3.5.1.26
   H2O + Keratan Sulfate I, Degradation Product 1 -> Protein Asparagine + Keratan Sulfate I, Degradation Product 2  (lysosome)
   Genes: AGA
   Evidence: PMID 1703489, 2401370, 8002961

4. Endo-Beta-N-Acetylglucosaminidase, Lysosomal, EC 3.2.1.96
   H2O + Keratan Sulfate I, Degradation Product 2 -> N-Acetyl-D-Glucosamine + Keratan Sulfate I, Degradation Product 3  (lysosome)

5. Sialidase, Lysosomal, EC 3.2.1.18
   H2O + Keratan Sulfate I, Degradation Product 3 -> N-Acetylneuraminate + Keratan Sulfate I, Degradation Product 4  (lysosome)
   Genes: CTSA and GLB1 and GALNS and NEU1
   Evidence: PMID 11550799, 1755850, 1794986, 1953646, 2111707, 3143362, 39554, 7213753, 7575473, 8985184, 9020182, 9054950

6. Galactose-6-Sulfate Sulfatase, Lysosomal, EC 3.1.6.4
   H2O + Keratan Sulfate I, Degradation Product 4 -> H+ + Sulfate + Keratan Sulfate I, Degradation Product 5  (lysosome)
   Genes: CTSA and GLB1 and GALNS and NEU1
   Evidence: PMID 11550799, 1755850, 1794986, 1953646, 2111707, 3143362, 39554, 7213753, 7575473, 8985184, 9020182, 9054950

7. Beta-Galactosidase, Lysosomal, EC 3.2.1.23
   2 H2O + Keratan Sulfate I, Degradation Product 5 -> 2 D-Galactose + Keratan Sulfate I, Degradation Product 6  (lysosome)
   Genes: (CTSA and GLB1 and GALNS and NEU1) or (CTSA and GLB1)
   Evidence: PMID 11550799, 1755850, 1794986, 1953646, 2111707, 3143362, 39554, 7213753, 7575473, 8985184, 9020182, 9054950

8. Beta-N-Acetylhexosaminidase A, Lysosomal
   3 H2O + Keratan Sulfate I, Degradation Product 6 -> H+ + 2 N-Acetyl-D-Glucosamine + Sulfate + Keratan Sulfate I, Degradation Product 8  (lysosome)
   Genes: HEXA or (HEXA and HEXB)
   Evidence: PMID 10336991, 11707436, 12706724, 8993162
   Note: Note that this reaction is specific to beta-N-acetylhexosaminidase A and cannot be catalyzed by beta-N-acetylhexosaminidase B (or presumably beta-N-acetylhexosaminidase S). This is also a lumped reaction, representing the cleavage of GalNAc4S or GalNAc6S and N-acetylgalactosamine 4-sulfatase or 6-sulfatase. NCD

9. Beta-Galactosidase, Lysosomal, EC 3.2.1.23
   H2O + Keratan Sulfate I, Degradation Product 8 -> D-Galactose + Keratan Sulfate I, Degradation Product 9  (lysosome)
   Genes: (CTSA and GLB1 and GALNS and NEU1) or (CTSA and GLB1)
   Evidence: PMID 11550799, 1755850, 1794986, 1953646, 2111707, 3143362, 39554, 7213753, 7575473, 8985184, 9020182, 9054950

10. Beta-N-Acetylhexosaminidase A, Lysosomal, EC 3.2.1.52
   2 H2O + Keratan Sulfate I, Degradation Product 9 -> H+ + N-Acetyl-D-Glucosamine + Sulfate + Keratan Sulfate I, Degradation Product 11  (lysosome)
   Genes: HEXA or (HEXA and HEXB)
   Evidence: PMID 10336991, 11707436, 12706724, 8993162
   Note: Note that this reaction is specific to beta-N-acetylhexosaminidase A and cannot be catalyzed by beta-N-acetylhexosaminidase B (or presumably beta-N-acetylhexosaminidase S). This is also a lumped reaction, representing the cleavage of GalNAc4S or GalNAc6S and N-acetylgalactosamine 4-sulfatase or 6-sulfatase. NCD

11. Beta-Galactosidase, Lysosomal, EC 3.2.1.23
   H2O + Keratan Sulfate I, Degradation Product 11 -> D-Galactose + Keratan Sulfate I, Degradation Product 12  (lysosome)
   Genes: (CTSA and GLB1 and GALNS and NEU1) or (CTSA and GLB1)
   Evidence: PMID 11550799, 1755850, 1794986, 1953646, 2111707, 3143362, 39554, 7213753, 7575473, 8985184, 9020182, 9054950

12. Beta-N-Acetylhexosaminidase A, Lysosomal, EC 3.2.1.52
   2 H2O + Keratan Sulfate I, Degradation Product 12 -> H+ + N-Acetyl-D-Glucosamine + Sulfate + Keratan Sulfate I, Degradation Product 14  (lysosome)
   Genes: HEXA or (HEXA and HEXB)
   Evidence: PMID 10336991, 11707436, 12706724, 8993162
   Note: Note that this reaction is specific to beta-N-acetylhexosaminidase A and cannot be catalyzed by beta-N-acetylhexosaminidase B (or presumably beta-N-acetylhexosaminidase S). This is also a lumped reaction, representing the cleavage of GalNAc4S or GalNAc6S and N-acetylgalactosamine 4-sulfatase or 6-sulfatase. NCD

13. Beta-Galactosidase, Lysosomal, EC 3.2.1.23
   H2O + Keratan Sulfate I, Degradation Product 14 -> D-Galactose + Keratan Sulfate I, Degradation Product 15  (lysosome)
   Genes: (CTSA and GLB1 and GALNS and NEU1) or (CTSA and GLB1)
   Evidence: PMID 11550799, 1755850, 1794986, 1953646, 2111707, 3143362, 39554, 7213753, 7575473, 8985184, 9020182, 9054950

14. Beta-N-Acetylhexosaminidase A, Lysosomal, EC 3.2.1.52
   2 H2O + Keratan Sulfate I, Degradation Product 15 -> H+ + N-Acetyl-D-Glucosamine + Sulfate + Keratan Sulfate I, Degradation Product 17  (lysosome)
   Genes: HEXA or (HEXA and HEXB)
   Evidence: PMID 10336991, 11707436, 12706724, 8993162
   Note: Note that this reaction is specific to beta-N-acetylhexosaminidase A and cannot be catalyzed by beta-N-acetylhexosaminidase B (or presumably beta-N-acetylhexosaminidase S). This is also a lumped reaction, representing the cleavage of GalNAc4S or GalNAc6S and N-acetylgalactosamine 4-sulfatase or 6-sulfatase. NCD

15. Beta-Galactosidase, Lysosomal, EC 3.2.1.23
   H2O + Keratan Sulfate I, Degradation Product 17 -> D-Galactose + Keratan Sulfate I, Degradation Product 18  (lysosome)
   Genes: (CTSA and GLB1 and GALNS and NEU1) or (CTSA and GLB1)
   Evidence: PMID 11550799, 1755850, 1794986, 1953646, 2111707, 3143362, 39554, 7213753, 7575473, 8985184, 9020182, 9054950

16. Beta-N-Acetylhexosaminidase A, Lysosomal, EC 3.2.1.52
   2 H2O + Keratan Sulfate I, Degradation Product 18 -> H+ + N-Acetyl-D-Glucosamine + Sulfate + Keratan Sulfate I, Degradation Product 20  (lysosome)
   Genes: HEXA or (HEXA and HEXB)
   Evidence: PMID 10336991, 11707436, 12706724, 8993162
   Note: Note that this reaction is specific to beta-N-acetylhexosaminidase A and cannot be catalyzed by beta-N-acetylhexosaminidase B (or presumably beta-N-acetylhexosaminidase S). This is also a lumped reaction, representing the cleavage of GalNAc4S or GalNAc6S and N-acetylgalactosamine 4-sulfatase or 6-sulfatase. NCD

17. Beta-Galactosidase, Lysosomal, EC 3.2.1.23
   H2O + Keratan Sulfate I, Degradation Product 20 -> D-Galactose + Keratan Sulfate I, Degradation Product 21  (lysosome)
   Genes: (CTSA and GLB1 and GALNS and NEU1) or (CTSA and GLB1)
   Evidence: PMID 11550799, 1755850, 1794986, 1953646, 2111707, 3143362, 39554, 7213753, 7575473, 8985184, 9020182, 9054950

18. Beta-N-Acetylhexosaminidase A, Lysosomal, EC 3.2.1.52
   2 H2O + Keratan Sulfate I, Degradation Product 21 -> H+ + N-Acetyl-D-Glucosamine + Sulfate + Keratan Sulfate I, Degradation Product 23  (lysosome)
   Genes: HEXA or (HEXA and HEXB)
   Evidence: PMID 10336991, 11707436, 12706724, 8993162
   Note: Note that this reaction is specific to beta-N-acetylhexosaminidase A and cannot be catalyzed by beta-N-acetylhexosaminidase B (or presumably beta-N-acetylhexosaminidase S). This is also a lumped reaction, representing the cleavage of GalNAc4S or GalNAc6S and N-acetylgalactosamine 4-sulfatase or 6-sulfatase. NCD

19. Beta-Galactosidase, Lysosomal, EC 3.2.1.23
   H2O + Keratan Sulfate I, Degradation Product 23 -> D-Galactose + Keratan Sulfate I, Degradation Product 24  (lysosome)
   Genes: (CTSA and GLB1 and GALNS and NEU1) or (CTSA and GLB1)
   Evidence: PMID 11550799, 1755850, 1794986, 1953646, 2111707, 3143362, 39554, 7213753, 7575473, 8985184, 9020182, 9054950

20. Beta-N-Acetylhexosaminidase A, Lysosomal, EC 3.2.1.52
   2 H2O + Keratan Sulfate I, Degradation Product 24 -> H+ + N-Acetyl-D-Glucosamine + Sulfate + Keratan Sulfate I, Degradation Product 26  (lysosome)
   Genes: HEXA or (HEXA and HEXB)
   Evidence: PMID 10336991, 11707436, 12706724, 8993162
   Note: Note that this reaction is specific to beta-N-acetylhexosaminidase A and cannot be catalyzed by beta-N-acetylhexosaminidase B (or presumably beta-N-acetylhexosaminidase S). This is also a lumped reaction, representing the cleavage of GalNAc4S or GalNAc6S and N-acetylgalactosamine 4-sulfatase or 6-sulfatase. NCD

21. Beta-Galactosidase, Lysosomal, EC 3.2.1.23
   H2O + Keratan Sulfate I, Degradation Product 26 -> D-Galactose + Keratan Sulfate I, Degradation Product 27  (lysosome)
   Genes: (CTSA and GLB1 and GALNS and NEU1) or (CTSA and GLB1)
   Evidence: PMID 11550799, 1755850, 1794986, 1953646, 2111707, 3143362, 39554, 7213753, 7575473, 8985184, 9020182, 9054950

22. Beta-N-Acetylhexosaminidase A, Lysosomal, EC 3.2.1.52
   2 H2O + Keratan Sulfate I, Degradation Product 27 -> H+ + N-Acetyl-D-Glucosamine + Sulfate + Keratan Sulfate I, Degradation Product 29  (lysosome)
   Genes: HEXA or (HEXA and HEXB)
   Evidence: PMID 10336991, 11707436, 12706724, 8993162
   Note: Note that this reaction is specific to beta-N-acetylhexosaminidase A and cannot be catalyzed by beta-N-acetylhexosaminidase B (or presumably beta-N-acetylhexosaminidase S). This is also a lumped reaction, representing the cleavage of GalNAc4S or GalNAc6S and N-acetylgalactosamine 4-sulfatase or 6-sulfatase. NCD

23. Beta-Galactosidase, Lysosomal, EC 3.2.1.23
   H2O + Keratan Sulfate I, Degradation Product 29 -> D-Galactose + Keratan Sulfate I, Degradation Product 30  (lysosome)
   Genes: (CTSA and GLB1 and GALNS and NEU1) or (CTSA and GLB1)
   Evidence: PMID 11550799, 1755850, 1794986, 1953646, 2111707, 3143362, 39554, 7213753, 7575473, 8985184, 9020182, 9054950

24. Beta-N-Acetylhexosaminidase A, Lysosomal, EC 3.2.1.52
   2 H2O + Keratan Sulfate I, Degradation Product 30 -> H+ + N-Acetyl-D-Glucosamine + Sulfate + Keratan Sulfate I, Degradation Product 32  (lysosome)
   Genes: HEXA or (HEXA and HEXB)
   Evidence: PMID 10336991, 11707436, 12706724, 8993162
   Note: Note that this reaction is specific to beta-N-acetylhexosaminidase A and cannot be catalyzed by beta-N-acetylhexosaminidase B (or presumably beta-N-acetylhexosaminidase S). This is also a lumped reaction, representing the cleavage of GalNAc4S or GalNAc6S and N-acetylgalactosamine 4-sulfatase or 6-sulfatase. NCD

25. Beta-Galactosidase, Lysosomal, EC 3.2.1.23
   H2O + Keratan Sulfate I, Degradation Product 32 -> D-Galactose + Keratan Sulfate I, Degradation Product 33  (lysosome)
   Genes: (CTSA and GLB1 and GALNS and NEU1) or (CTSA and GLB1)
   Evidence: PMID 11550799, 1755850, 1794986, 1953646, 2111707, 3143362, 39554, 7213753, 7575473, 8985184, 9020182, 9054950

26. Beta-N-Acetylhexosaminidase A, Lysosomal, EC 3.2.1.52
   2 H2O + Keratan Sulfate I, Degradation Product 33 -> H+ + N-Acetyl-D-Glucosamine + Sulfate + Keratan Sulfate I, Degradation Product 35  (lysosome)
   Genes: HEXA or (HEXA and HEXB)
   Evidence: PMID 10336991, 11707436, 12706724, 8993162
   Note: Note that this reaction is specific to beta-N-acetylhexosaminidase A and cannot be catalyzed by beta-N-acetylhexosaminidase B (or presumably beta-N-acetylhexosaminidase S). This is also a lumped reaction, representing the cleavage of GalNAc4S or GalNAc6S and N-acetylgalactosamine 4-sulfatase or 6-sulfatase. NCD

27. Beta-Galactosidase, Lysosomal, EC 3.2.1.23
   H2O + Keratan Sulfate I, Degradation Product 35 -> D-Galactose + Keratan Sulfate I, Degradation Product 36  (lysosome)
   Genes: (CTSA and GLB1 and GALNS and NEU1) or (CTSA and GLB1)
   Evidence: PMID 11550799, 1755850, 1794986, 1953646, 2111707, 3143362, 39554, 7213753, 7575473, 8985184, 9020182, 9054950

28. Beta-N-Acetylhexosaminidase A, Lysosomal, EC 3.2.1.52
   2 H2O + Keratan Sulfate I, Degradation Product 36 -> H+ + N-Acetyl-D-Glucosamine + Sulfate + Keratan Sulfate I, Degradation Product 38  (lysosome)
   Genes: HEXA or (HEXA and HEXB)
   Evidence: PMID 10336991, 11707436, 12706724, 8993162
   Note: Note that this reaction is specific to beta-N-acetylhexosaminidase A and cannot be catalyzed by beta-N-acetylhexosaminidase B (or presumably beta-N-acetylhexosaminidase S). This is also a lumped reaction, representing the cleavage of GalNAc4S or GalNAc6S and N-acetylgalactosamine 4-sulfatase or 6-sulfatase. NCD

29. Beta-Galactosidase, Lysosomal, EC 3.2.1.23
   H2O + Keratan Sulfate I, Degradation Product 38 -> D-Galactose + Keratan Sulfate I, Degradation Product 39  (lysosome)
   Genes: (CTSA and GLB1 and GALNS and NEU1) or (CTSA and GLB1)
   Evidence: PMID 11550799, 1755850, 1794986, 1953646, 2111707, 3143362, 39554, 7213753, 7575473, 8985184, 9020182, 9054950

30. Beta-N-Acetylhexosaminidase, Lysosomal, EC 3.2.1.52
   H2O + Keratan Sulfate I, Degradation Product 39 -> N-Acetyl-D-Glucosamine + Keratan Sulfate I, Degradation Product 40  (lysosome)
   Genes: HEXA or HEXB or (HEXA and HEXB)
   Evidence: PMID 10336991, 11707436, 12706724, 8993162

31. Beta-Galactosidase, Lysosomal, EC 3.2.1.23
   H2O + Keratan Sulfate I, Degradation Product 40 -> D-Galactose + Keratan Sulfate I, Degradation Product 41  (lysosome)
   Genes: (CTSA and GLB1 and GALNS and NEU1) or (CTSA and GLB1)
   Evidence: PMID 11550799, 1755850, 1794986, 1953646, 2111707, 3143362, 39554, 7213753, 7575473, 8985184, 9020182, 9054950

32. Beta-N-Acetylhexosaminidase, Lysosomal, EC 3.2.1.52
   H2O + Keratan Sulfate I, Degradation Product 41 -> (Alpha-D-Mannosyl)2-Beta-D-Mannosyl-N-Acetylglucosamine + N-Acetyl-D-Glucosamine  (lysosome)
   Genes: (HEXA and HEXB) or HEXA or HEXB
   Evidence: PMID 10336991, 11707436, 12706724, 8993162

33. N-Acetylglucosamine-6-Sulfatase, Lysosomal, EC 3.1.6.14
   H2O + Keratan Sulfate I, Degradation Product 36 -> H+ + Sulfate + Keratan Sulfate I, Degradation Product 37  (lysosome)
   Genes: GNS
   Evidence: PMID 3196333, 3689314, 3689315

34. Beta-N-Acetylhexosaminidase, Lysosomal, EC 3.2.1.52
   H2O + Keratan Sulfate I, Degradation Product 37 -> N-Acetyl-D-Glucosamine + Keratan Sulfate I, Degradation Product 38  (lysosome)
   Genes: (HEXA and HEXB) or HEXA or HEXB
   Evidence: PMID 10336991, 11707436, 12706724, 8993162

35. N-Acetylglucosamine-6-Sulfatase, Lysosomal, EC 3.1.6.14
   H2O + Keratan Sulfate I, Degradation Product 33 -> H+ + Sulfate + Keratan Sulfate I, Degradation Product 34  (lysosome)
   Genes: GNS
   Evidence: PMID 3196333, 3689314, 3689315

36. Beta-N-Acetylhexosaminidase, Lysosomal, EC 3.2.1.52
   H2O + Keratan Sulfate I, Degradation Product 34 -> N-Acetyl-D-Glucosamine + Keratan Sulfate I, Degradation Product 35  (lysosome)
   Genes: (HEXA and HEXB) or HEXA or HEXB
   Evidence: PMID 10336991, 11707436, 12706724, 8993162

37. N-Acetylglucosamine-6-Sulfatase, Lysosomal, EC 3.1.6.14
   H2O + Keratan Sulfate I, Degradation Product 30 -> H+ + Sulfate + Keratan Sulfate I, Degradation Product 31  (lysosome)
   Genes: GNS
   Evidence: PMID 3196333, 3689314, 3689315

38. Beta-N-Acetylhexosaminidase, Lysosomal, EC 3.2.1.52
   H2O + Keratan Sulfate I, Degradation Product 31 -> N-Acetyl-D-Glucosamine + Keratan Sulfate I, Degradation Product 32  (lysosome)
   Genes: HEXA or (HEXA and HEXB)
   Evidence: PMID 10336991, 11707436, 12706724, 8993162

39. N-Acetylglucosamine-6-Sulfatase, Lysosomal, EC 3.1.6.14
   H2O + Keratan Sulfate I, Degradation Product 27 -> H+ + Sulfate + Keratan Sulfate I, Degradation Product 28  (lysosome)
   Genes: GNS
   Evidence: PMID 3196333, 3689314, 3689315

40. Beta-N-Acetylhexosaminidase, Lysosomal, EC 3.2.1.52
   H2O + Keratan Sulfate I, Degradation Product 28 -> N-Acetyl-D-Glucosamine + Keratan Sulfate I, Degradation Product 29  (lysosome)
   Genes: HEXA or HEXB or (HEXA and HEXB)
   Evidence: PMID 10336991, 11707436, 12706724, 8993162

41. N-Acetylglucosamine-6-Sulfatase, Lysosomal, EC 3.1.6.14
   H2O + Keratan Sulfate I, Degradation Product 24 -> H+ + Sulfate + Keratan Sulfate I, Degradation Product 25  (lysosome)
   Genes: GNS
   Evidence: PMID 3196333, 3689314, 3689315

42. Beta-N-Acetylhexosaminidase, Lysosomal, EC 3.2.1.52
   H2O + Keratan Sulfate I, Degradation Product 25 -> N-Acetyl-D-Glucosamine + Keratan Sulfate I, Degradation Product 26  (lysosome)
   Genes: (HEXA and HEXB) or HEXA or HEXB
   Evidence: PMID 10336991, 11707436, 12706724, 8993162

43. N-Acetylglucosamine-6-Sulfatase, Lysosomal, EC 3.1.6.14
   H2O + Keratan Sulfate I, Degradation Product 21 -> H+ + Sulfate + Keratan Sulfate I, Degradation Product 22  (lysosome)
   Genes: GNS
   Evidence: PMID 3196333, 3689314, 3689315

44. Beta-N-Acetylhexosaminidase, Lysosomal, EC 3.2.1.52
   H2O + Keratan Sulfate I, Degradation Product 22 -> N-Acetyl-D-Glucosamine + Keratan Sulfate I, Degradation Product 23  (lysosome)
   Genes: (HEXA and HEXB) or HEXA or HEXB
   Evidence: PMID 10336991, 11707436, 12706724, 8993162

45. N-Acetylglucosamine-6-Sulfatase, Lysosomal, EC 3.1.6.14
   H2O + Keratan Sulfate I, Degradation Product 18 -> H+ + Sulfate + Keratan Sulfate I, Degradation Product 19  (lysosome)
   Genes: GNS
   Evidence: PMID 3196333, 3689314, 3689315

46. Beta-N-Acetylhexosaminidase, Lysosomal, EC 3.2.1.52
   H2O + Keratan Sulfate I, Degradation Product 19 -> N-Acetyl-D-Glucosamine + Keratan Sulfate I, Degradation Product 20  (lysosome)
   Genes: (HEXA and HEXB) or HEXA or HEXB
   Evidence: PMID 10336991, 11707436, 12706724, 8993162

47. N-Acetylglucosamine-6-Sulfatase, Lysosomal, EC 3.1.6.14
   H2O + Keratan Sulfate I, Degradation Product 15 -> H+ + Sulfate + Keratan Sulfate I, Degradation Product 16  (lysosome)
   Genes: GNS
   Evidence: PMID 3196333, 3689314, 3689315

48. Beta-N-Acetylhexosaminidase, Lysosomal, EC 3.2.1.52
   H2O + Keratan Sulfate I, Degradation Product 16 -> N-Acetyl-D-Glucosamine + Keratan Sulfate I, Degradation Product 17  (lysosome)
   Genes: HEXA or HEXB or (HEXA and HEXB)
   Evidence: PMID 10336991, 11707436, 12706724, 8993162

49. N-Acetylglucosamine-6-Sulfatase, Lysosomal, EC 3.1.6.14
   H2O + Keratan Sulfate I, Degradation Product 12 -> H+ + Sulfate + Keratan Sulfate I, Degradation Product 13  (lysosome)
   Genes: GNS
   Evidence: PMID 3196333, 3689314, 3689315

50. Beta-N-Acetylhexosaminidase, Lysosomal, EC 3.2.1.52
   H2O + Keratan Sulfate I, Degradation Product 13 -> N-Acetyl-D-Glucosamine + Keratan Sulfate I, Degradation Product 14  (lysosome)
   Genes: HEXA or HEXB or (HEXA and HEXB)
   Evidence: PMID 10336991, 11707436, 12706724, 8993162

51. N-Acetylglucosamine-6-Sulfatase, Lysosomal, EC 3.1.6.14
   H2O + Keratan Sulfate I, Degradation Product 9 -> H+ + Sulfate + Keratan Sulfate I, Degradation Product 10  (lysosome)
   Genes: GNS
   Evidence: PMID 3196333, 3689314, 3689315

52. Beta-N-Acetylhexosaminidase, Lysosomal, EC 3.2.1.52
   H2O + Keratan Sulfate I, Degradation Product 10 -> N-Acetyl-D-Glucosamine + Keratan Sulfate I, Degradation Product 11  (lysosome)
   Genes: HEXA or (HEXA and HEXB)
   Evidence: PMID 10336991, 11707436, 12706724, 8993162

53. N-Acetylglucosamine-6-Sulfatase, Lysosomal, EC 3.1.6.14
   H2O + Keratan Sulfate I, Degradation Product 6 -> H+ + Sulfate + Keratan Sulfate I, Degradation Product 7  (lysosome)
   Genes: GNS
   Evidence: PMID 3196333, 3689314, 3689315

54. Beta-N-Acetylhexosaminidase, Lysosomal, EC 3.2.1.52
   2 H2O + Keratan Sulfate I, Degradation Product 7 -> 2 N-Acetyl-D-Glucosamine + Keratan Sulfate I, Degradation Product 8  (lysosome)
   Genes: HEXA or HEXB or (HEXA and HEXB)
   Evidence: PMID 10336991, 11707436, 12706724, 8993162

55. Sialidase, Lysosomal, EC 3.2.1.18
   H2O + Keratan Sulfate Ii (Core 2-Linked) -> N-Acetylneuraminate + Keratan Sulfate Ii (Core 2-Linked), Degradation Product 1  (lysosome)
   Genes: CTSA and GLB1 and GALNS and NEU1
   Evidence: PMID 11550799, 1755850, 1794986, 1953646, 2111707, 3143362, 39554, 7213753, 7575473, 8985184, 9020182, 9054950

56. Galactose-6-Sulfate Sulfatase, Lysosomal, EC 3.1.6.4
   H2O + Keratan Sulfate Ii (Core 2-Linked), Degradation Product 1 -> H+ + Sulfate + Keratan Sulfate Ii (Core 2-Linked), Degradation Product 2  (lysosome)
   Genes: CTSA and GLB1 and GALNS and NEU1
   Evidence: PMID 11550799, 1755850, 1794986, 1953646, 2111707, 3143362, 39554, 7213753, 7575473, 8985184, 9020182, 9054950

57. Beta-Galactosidase, Lysosomal, EC 3.2.1.23
   2 H2O + Keratan Sulfate Ii (Core 2-Linked), Degradation Product 2 -> 2 D-Galactose + Keratan Sulfate Ii (Core 2-Linked), Degradation Product 3  (lysosome)
   Genes: (CTSA and GLB1 and GALNS and NEU1) or (CTSA and GLB1)
   Evidence: PMID 11550799, 1755850, 1794986, 1953646, 2111707, 3143362, 39554, 7213753, 7575473, 8985184, 9020182, 9054950

58. Beta-N-Acetylhexosaminidase A, Lysosomal, EC 3.2.1.52
   2 H2O + Keratan Sulfate Ii (Core 2-Linked), Degradation Product 3 -> H+ + N-Acetyl-D-Glucosamine + Sulfate + Keratan Sulfate Ii (Core 2-Linked), Degradation Product 5  (lysosome)
   Genes: HEXA or (HEXA and HEXB)
   Evidence: PMID 10336991, 11707436, 12706724, 8993162
   Note: Note that this reaction is specific to beta-N-acetylhexosaminidase A and cannot be catalyzed by beta-N-acetylhexosaminidase B (or presumably beta-N-acetylhexosaminidase S). This is also a lumped reaction, representing the cleavage of GalNAc4S or GalNAc6S and N-acetylgalactosamine 4-sulfatase or 6-sulfatase. NCD

59. Beta-Galactosidase, Lysosomal, EC 3.2.1.23
   H2O + Keratan Sulfate Ii (Core 2-Linked), Degradation Product 5 -> D-Galactose + Keratan Sulfate Ii (Core 2-Linked), Degradation Product 6  (lysosome)
   Genes: (CTSA and GLB1 and GALNS and NEU1) or (CTSA and GLB1)
   Evidence: PMID 11550799, 1755850, 1794986, 1953646, 2111707, 3143362, 39554, 7213753, 7575473, 8985184, 9020182, 9054950

60. Beta-N-Acetylhexosaminidase A, Lysosomal, EC 3.2.1.52
   2 H2O + Keratan Sulfate Ii (Core 2-Linked), Degradation Product 6 -> H+ + N-Acetyl-D-Glucosamine + Sulfate + Keratan Sulfate Ii (Core 2-Linked), Degradation Product 8  (lysosome)
   Genes: HEXA or (HEXA and HEXB)
   Evidence: PMID 10336991, 11707436, 12706724, 8993162
   Note: Note that this reaction is specific to beta-N-acetylhexosaminidase A and cannot be catalyzed by beta-N-acetylhexosaminidase B (or presumably beta-N-acetylhexosaminidase S). This is also a lumped reaction, representing the cleavage of GalNAc4S or GalNAc6S and N-acetylgalactosamine 4-sulfatase or 6-sulfatase. NCD

61. Beta-Galactosidase, Lysosomal, EC 3.2.1.23
   H2O + Keratan Sulfate Ii (Core 2-Linked), Degradation Product 8 -> D-Galactose + Keratan Sulfate Ii (Core 2-Linked), Degradation Product 9  (lysosome)
   Genes: (CTSA and GLB1 and GALNS and NEU1) or (CTSA and GLB1)
   Evidence: PMID 11550799, 1755850, 1794986, 1953646, 2111707, 3143362, 39554, 7213753, 7575473, 8985184, 9020182, 9054950

62. Beta-N-Acetylhexosaminidase, Lysosomal, EC 3.2.1.52
   H2O + Keratan Sulfate Ii (Core 2-Linked), Degradation Product 9 -> N-Acetyl-D-Glucosamine + F1Alpha  (lysosome)
   Genes: (HEXA and HEXB) or HEXA or HEXB
   Evidence: PMID 10336991, 11707436, 12706724, 8993162

63. Beta-Galactosidase, Lysosomal, EC 3.2.1.18
   H2O + F1Alpha -> D-Galactose + Core 6  (lysosome)
   Genes: (CTSA and GLB1 and GALNS and NEU1) or (CTSA and GLB1)
   Evidence: PMID 11550799, 1755850, 1794986, 1953646, 2111707, 3143362, 39554, 7213753, 7575473, 8985184, 9020182, 9054950

64. N-Acetylglucosaminidase, Lysosomal
   H2O + Core 6 -> N-Acetyl-D-Glucosamine + Tn Antigen  (lysosome)
   Note: EC 3.2.1.- This reaction is my best guess at how the GlcNAc-beta-1,6-GalNAc linkage is cleaved. NCD

65. N-Acetylgalactosaminidase, Alpha-, EC 3.2.1.49
   H+ + Uridine Diphosphate + Tn Antigen -> Protein-Linked Serine Or Threonine Residue (O-Glycosylation Site) + Uridine-5'-Diphosphate-N-Acetyl-D-Galactosamine  (lysosome)
   Genes: NAGA
   Evidence: PMID 2174888, 2551294
   Note: Alpha-galactosidase B NJ

66. Alpha-N-Acetylgalactosaminidase, EC 3.2.1.49
   H+ + Uridine Diphosphate + Tn Antigen -> Protein-Linked Serine Residue (Glycosaminoglycan Attachment Site) + Uridine-5'-Diphosphate-N-Acetyl-D-Galactosamine  (lysosome)
   Genes: NAGA

67. N-Acetylglucosamine-6-Sulfatase, Lysosomal, EC 3.1.6.14
   H2O + Keratan Sulfate Ii (Core 2-Linked), Degradation Product 6 -> H+ + Sulfate + Keratan Sulfate Ii (Core 2-Linked), Degradation Product 7  (lysosome)
   Genes: GNS
   Evidence: PMID 3196333, 3689314, 3689315

68. Beta-N-Acetylhexosaminidase, Lysosomal, EC 3.2.1.52
   H2O + Keratan Sulfate Ii (Core 2-Linked), Degradation Product 7 -> N-Acetyl-D-Glucosamine + Keratan Sulfate Ii (Core 2-Linked), Degradation Product 8  (lysosome)
   Genes: HEXA or HEXB or (HEXA and HEXB)
   Evidence: PMID 10336991, 11707436, 12706724, 8993162

69. N-Acetylglucosamine-6-Sulfatase, Lysosomal, EC 3.1.6.14
   H2O + Keratan Sulfate Ii (Core 2-Linked), Degradation Product 3 -> H+ + Sulfate + Keratan Sulfate Ii (Core 2-Linked), Degradation Product 4  (lysosome)
   Genes: GNS
   Evidence: PMID 3196333, 3689314, 3689315

70. Beta-N-Acetylhexosaminidase, Lysosomal, EC 3.2.1.52
   H2O + Keratan Sulfate Ii (Core 2-Linked), Degradation Product 4 -> N-Acetyl-D-Glucosamine + Keratan Sulfate Ii (Core 2-Linked), Degradation Product 5  (lysosome)
   Genes: (HEXA and HEXB) or HEXA or HEXB
   Evidence: PMID 10336991, 11707436, 12706724, 8993162

71. Sialidase, Lysosomal, EC 3.2.1.18
   H2O + Keratan Sulfate Ii (Core 4-Linked) -> N-Acetylneuraminate + Keratan Sulfate Ii (Core 4-Linked), Degradation Product 1  (lysosome)
   Genes: CTSA and GLB1 and GALNS and NEU1
   Evidence: PMID 11550799, 1755850, 1794986, 1953646, 2111707, 3143362, 39554, 7213753, 7575473, 8985184, 9020182, 9054950

72. Galactose-6-Sulfate Sulfatase, Lysosomal, EC 3.1.6.4
   H2O + Keratan Sulfate Ii (Core 4-Linked), Degradation Product 1 -> H+ + Sulfate + Keratan Sulfate Ii (Core 4-Linked), Degradation Product 2  (lysosome)
   Genes: CTSA and GLB1 and GALNS and NEU1
   Evidence: PMID 11550799, 1755850, 1794986, 1953646, 2111707, 3143362, 39554, 7213753, 7575473, 8985184, 9020182, 9054950

73. Beta-Galactosidase, Lysosomal, EC 3.2.1.23
   2 H2O + Keratan Sulfate Ii (Core 4-Linked), Degradation Product 2 -> 2 D-Galactose + Keratan Sulfate Ii (Core 4-Linked), Degradation Product 3  (lysosome)
   Genes: (CTSA and GLB1 and GALNS and NEU1) or (CTSA and GLB1)
   Evidence: PMID 11550799, 1755850, 1794986, 1953646, 2111707, 3143362, 39554, 7213753, 7575473, 8985184, 9020182, 9054950

74. Beta-N-Acetylhexosaminidase A, Lysosomal
   3 H2O + Keratan Sulfate Ii (Core 4-Linked), Degradation Product 3 -> H+ + 2 N-Acetyl-D-Glucosamine + Sulfate + Keratan Sulfate Ii (Core 2-Linked), Degradation Product 5  (lysosome)
   Genes: HEXA or (HEXA and HEXB)
   Evidence: PMID 10336991, 11707436, 12706724, 8993162
   Note: Note that this reaction is specific to beta-N-acetylhexosaminidase A and cannot be catalyzed by beta-N-acetylhexosaminidase B (or presumably beta-N-acetylhexosaminidase S). This is also a lumped reaction, representing the cleavage of GalNAc4S or GalNAc6S and N-acetylgalactosamine 4-sulfatase or 6-sulfatase. NCD

75. N-Acetylglucosamine-6-Sulfatase, Lysosomal, EC 3.1.6.14
   H2O + Keratan Sulfate Ii (Core 4-Linked), Degradation Product 3 -> H+ + Sulfate + Keratan Sulfate Ii (Core 4-Linked), Degradation Product 4  (lysosome)
   Genes: GNS
   Evidence: PMID 3196333, 3689314, 3689315

76. Beta-N-Acetylhexosaminidase, Lysosomal, EC 3.2.1.52
   2 H2O + Keratan Sulfate Ii (Core 4-Linked), Degradation Product 4 -> 2 N-Acetyl-D-Glucosamine + Keratan Sulfate Ii (Core 2-Linked), Degradation Product 5  (lysosome)
   Genes: (HEXA and HEXB) or HEXA or HEXB
   Evidence: PMID 10336991, 11707436, 12706724, 8993162

Genes: FUCA2, FUCA1, CTSA, GLB1, GALNS, NEU1, AGA, HEXA, HEXB, NAGA, GNS